One subsystem of phaeogem Ectocarpus sp3 FEMALE, a genome-scale metabolic model of Ectocarpus: 3 reactions and 9 genes.

1. 2-methylpropanoyl-CoA:enzyme-6-N-(dihydrolipoyl)lysine S-(2-methylpropanoyl)transferase
   isobutanoyl-CoA + an [apo BCAA dehydrogenase E2 protein] N6-dihydrolipoyl-L-lysine <=> an [apo BCAA dehydrogenase E2 protein] N6-S-[2-methylpropanoyl]dihydrolipoyl-L-lysine + CoA  (cytosol)
   Genes: Ecto_sp3_F_contig2941_8692_1

2. 2-keto-isovalerate dehydrogenase (lipoamide)
   3-methyl-2-oxobutanoate + a [BCAA dehydrogenase E2 protein] N6-lipoyl-L-lysine + H+ <=> an [apo BCAA dehydrogenase E2 protein] N6-S-[2-methylpropanoyl]dihydrolipoyl-L-lysine + CO2  (cytosol)
   Genes: (Ecto_sp3_F_contig1894_5483_1 and Ecto_sp3_F_contig52196_12821_1) or (Ecto_sp3_F_contig4187_11109_1) or (Ecto_sp3_F_contig52196_12821_1) or (Ecto_sp3_F_contig1894_5483_1) or (Ecto_sp3_F_contig20204_6009_1)

3. RXN-7719
   an [apo BCAA dehydrogenase E2 protein] N6-dihydrolipoyl-L-lysine + NAD+ <=> a [BCAA dehydrogenase E2 protein] N6-lipoyl-L-lysine + NADH + H+  (cytosol)
   Genes: (Ecto_sp3_F_contig5613_13418_1) or (Ecto_sp3_F_contig2178_6559_1) or (Ecto_sp3_F_contig664_14704_1) or (Ecto_sp3_F_contig5755_13626_1)

Genes: Ecto_sp3_F_contig1894_5483_1, Ecto_sp3_F_contig52196_12821_1, Ecto_sp3_F_contig4187_11109_1, Ecto_sp3_F_contig20204_6009_1, Ecto_sp3_F_contig2941_8692_1, Ecto_sp3_F_contig5613_13418_1, Ecto_sp3_F_contig2178_6559_1, Ecto_sp3_F_contig664_14704_1, Ecto_sp3_F_contig5755_13626_1

Subsystem: 2-oxoisovalerate decarboxylation to isobutanoyl-CoA